SRR9220534.asm1 (Gibbons-Lab/2021_microbiome_course_data): Lysine biosynthesis
Organism: an organism or community that the file does not name
7 reactions and 5 genes.
The model file names no subsystems; reactions are grouped by the subsystem or pathway that their identifiers have in BiGG, VMH, KEGG or MetaCyc, so a group may be only a fragment of its pathway.

1. Dihydrodipicolinate reductase (NADH) reversible, EC 1.3.1.26
   2,3-Dihydrodipicolinate + H+ + NADH -> NAD+ + 2,3,4,5-Tetrahydrodipicolinate  (cytosol)
   Genes: k141_75_166

2. L-2,3,4,5-tetrahydrodipicolinate N2-acetyltransferase, EC 2.3.1.-, 2.3.1.89
   Acetyl-CoA + H2O + 2,3,4,5-Tetrahydrodipicolinate <-> CoA + N-Acetyl-L-2-amino-6-oxopimelate  (cytosol)
   Genes: k141_97_58

3. E N-acetyl-L,L-diaminopimelate aminotransferase, EC 2.6.1.-
   L-Glutamate + N-Acetyl-L-2-amino-6-oxopimelate <-> 2-Oxoglutarate + N6-Acetyl-LL-2,6-diaminoheptanedioate  (cytosol)
   Genes: k141_25_174

4. AACT
   Acetyl-CoA + 2-Oxoglutarate + H2O + 2 H+ <-> CoA + 2 Hydroxybutane 1 2 4 tricarboxylate C7H7O7  (cytosol)
   Genes: k141_75_123

5. HCITI
   2 Hydroxybutane 1 2 4 tricarboxylate C7H7O7 <-> Homoisocitrate C7H7O7  (cytosol)

6. HICITD
   Homoisocitrate C7H7O7 + NAD+ <-> 2 Oxoadipate + CO2 + 3 H+ + NADH  (cytosol)
   Genes: k141_75_123

7. N-acetyl-L,L-diaminopimelate deacetylase, EC 3.5.1.47
   H2O + N6-Acetyl-LL-2,6-diaminoheptanedioate <-> LL-2,6-Diaminoheptanedioate + Acetate  (cytosol)
   Genes: k141_20_164

Genes: k141_75_123, k141_25_174, k141_20_164, k141_75_166, k141_97_58